# Viral life cycle - HIV-1 - Rhodoferax sp. AJA081-3
KEGG pathway rhoa03250
Organism: Rhodoferax sp. AJA081-3 (Prokaryotes > Bacteria > Betaproteobacteria > Rhodoferax)
Genes are placed on KEGG's reference pathway by orthology. The organism may not use every step.
Class: Genetic Information Processing > Information processing in viruses

Genes
  HZ993_05430: peptidyl-prolyl cis-trans isomerase [K03767; EC 5.2.1.8]
